Cytochrome metabolism in Mus musculus
Subsystem of Mus musculus (SchroederLabWSU/ecMMU1868-TPS), a genome-scale metabolic model of Mus musculus. It holds 39 reactions and 26 genes.

1. 4-Nitrophenol Sulfotransferase (4NPHSULT)
   4-Nitrophenolate + 3'-Phosphoadenylyl Sulfate → 4-Nitrophenyl Sulfate + H+ + Adenosine 3,5-Bismonophosphate  (cytoplasm)
   Genes: Sult1a1
   MetaNetX MNXR95042

2. Fatty acid omega-hydroxylase (FAH1_EXP_1)
   Dodecanoic Acid + H+ + NADPH + Oxygen → H2O + NADP+ + Omega Hydroxy Dodecanoate (N-C12:0)  (cytoplasm)
   Genes: Cyp4a31
   MetaNetX MNXR99226

3. Fatty acid omega-hydroxylase (FAH1_EXP_2)
   Dodecanoic Acid + H+ + NADPH + Oxygen → H2O + NADP+ + Omega Hydroxy Dodecanoate (N-C12:0)  (cytoplasm)
   Genes: Cyp4a32
   MetaNetX MNXR99226

4. Fatty acid omega-hydroxylase (FAH1_EXP_3)
   Dodecanoic Acid + H+ + NADPH + Oxygen → H2O + NADP+ + Omega Hydroxy Dodecanoate (N-C12:0)  (cytoplasm)
   Genes: Cyp4a10
   MetaNetX MNXR99226

5. Fatty acid omega-hydroxylase (FAH1_EXP_4)
   Dodecanoic Acid + H+ + NADPH + Oxygen → H2O + NADP+ + Omega Hydroxy Dodecanoate (N-C12:0)  (cytoplasm)
   Genes: Cyp4a30b
   MetaNetX MNXR99226

6. Fatty acid omega-hydroxylase (FAH2_EXP_1)
   H+ + NADPH + Oxygen + Tetradecanoic Acid → H2O + NADP+ + Omega Hydroxy Tetradecanoate (N-C14:0)  (cytoplasm)
   Genes: Cyp4a31
   MetaNetX MNXR99232

7. Fatty acid omega-hydroxylase (FAH2_EXP_2)
   H+ + NADPH + Oxygen + Tetradecanoic Acid → H2O + NADP+ + Omega Hydroxy Tetradecanoate (N-C14:0)  (cytoplasm)
   Genes: Cyp4a32
   MetaNetX MNXR99232

8. Fatty acid omega-hydroxylase (FAH2_EXP_3)
   H+ + NADPH + Oxygen + Tetradecanoic Acid → H2O + NADP+ + Omega Hydroxy Tetradecanoate (N-C14:0)  (cytoplasm)
   Genes: Cyp4a10
   MetaNetX MNXR99232

9. Fatty acid omega-hydroxylase (FAH2_EXP_4)
   H+ + NADPH + Oxygen + Tetradecanoic Acid → H2O + NADP+ + Omega Hydroxy Tetradecanoate (N-C14:0)  (cytoplasm)
   Genes: Cyp4a30b
   MetaNetX MNXR99232

10. Fatty Acid Omega-Hydroxylase (FAH3_1_EXP_1)
   H+ + Hexadecanoate (N-C16:0) + NADPH + Oxygen → H2O + NADP+ + Omega Hydroxy Hexadecanoate (N-C16:0)  (cytoplasm)
   Genes: Cyp4a31

11. Fatty Acid Omega-Hydroxylase (FAH3_1_EXP_2)
   H+ + Hexadecanoate (N-C16:0) + NADPH + Oxygen → H2O + NADP+ + Omega Hydroxy Hexadecanoate (N-C16:0)  (cytoplasm)
   Genes: Cyp4a32

12. Fatty Acid Omega-Hydroxylase (FAH3_1_EXP_3)
   H+ + Hexadecanoate (N-C16:0) + NADPH + Oxygen → H2O + NADP+ + Omega Hydroxy Hexadecanoate (N-C16:0)  (cytoplasm)
   Genes: Cyp4a10

13. Fatty Acid Omega-Hydroxylase (FAH3_1_EXP_4)
   H+ + Hexadecanoate (N-C16:0) + NADPH + Oxygen → H2O + NADP+ + Omega Hydroxy Hexadecanoate (N-C16:0)  (cytoplasm)
   Genes: Cyp4a30b

14. Cytochrome P450 2A6 (P4502A6_EXP_1)
   Coumarin + H+ + NADPH + Oxygen → H2O + Umbelliferone + NADP+  (cytoplasm)
   Genes: Cyp2a4
   MetaNetX MNXR102272

15. Cytochrome P450 2A6 (P4502A6_EXP_2)
   Coumarin + H+ + NADPH + Oxygen → H2O + Umbelliferone + NADP+  (cytoplasm)
   Genes: Cyp2a5
   MetaNetX MNXR102272

16. Cytochrome P450 2C18 (P4502C18)
   Antipyrine + H+ + NADPH + 0.5 Oxygen → Demethylated Antipyrine + Methanol + NADP+  (cytoplasm)
   Genes: Cyp2c55
   MetaNetX MNXR102273

17. Cytochrome P450 2C19 (P4502C19)
   H+ + NADPH + Oxygen + Omeprazole → 5-Hydroxy Omeprazole + H2O + NADP+  (cytoplasm)
   Genes: Cyp2c29
   MetaNetX MNXR102274

18. Cytochrome P450 2C8 (P4502C8_EXP_1)
   H+ + NADPH + Oxygen + Paclitaxel → H2O + 6 Alpha Hydroxy Taxol/ 6 Alpha Hydroxy Paclitaxel + NADP+  (cytoplasm)
   Genes: Cyp2c38
   MetaNetX MNXR102275

19. Cytochrome P450 2C8 (P4502C8_EXP_2)
   H+ + NADPH + Oxygen + Paclitaxel → H2O + 6 Alpha Hydroxy Taxol/ 6 Alpha Hydroxy Paclitaxel + NADP+  (cytoplasm)
   Genes: Cyp2c29
   MetaNetX MNXR102275

20. Cytochrome P450 2C8 (P4502C8_EXP_3)
   H+ + NADPH + Oxygen + Paclitaxel → H2O + 6 Alpha Hydroxy Taxol/ 6 Alpha Hydroxy Paclitaxel + NADP+  (cytoplasm)
   Genes: Cyp2c39
   MetaNetX MNXR102275

21. Cytochrome P450 2C9 (P4502C9_EXP_1)
   H+ + NADPH + Oxygen + Tolbutamide → 4-Hydroxy Tolbutamide + H2O + NADP+  (cytoplasm)
   Genes: Cyp2c66
   MetaNetX MNXR102276

22. Cytochrome P450 2C9 (P4502C9_EXP_2)
   H+ + NADPH + Oxygen + Tolbutamide → 4-Hydroxy Tolbutamide + H2O + NADP+  (cytoplasm)
   Genes: Cyp2c65
   MetaNetX MNXR102276

23. Cytochrome P450 2D6 (P4502D6)
   Debrisoquine + H+ + NADPH + Oxygen → 4-Hydroxy Debrisoquine + H2O + NADP+  (cytoplasm)
   Genes: Cyp2d22
   MetaNetX MNXR102280

24. Cytochrome P450 2E1 (P4502E1)
   4-Nitrophenolate + H+ + NADPH + Oxygen → 2-Hydroxy-4-Nitrophenolate + H2O + NADP+  (cytoplasm)
   Genes: Cyp2e1
   MetaNetX MNXR102281

25. Cytochrome P450 2F1 (P4502F1)
   H+ + NADPH + Naphthalene + Oxygen → H2O + NADP+ + Naphthalene Epoxide  (cytoplasm)
   Genes: Cyp2f2
   MetaNetX MNXR102282

26. Cytochrome P450 3A4 (P4503A4_EXP_1)
   H+ + NADPH + Nifedipine + Oxygen → H2O + Hydroxy Nifedipine + NADP+  (cytoplasm)
   Genes: Cyp3a25
   MetaNetX MNXR102284

27. Cytochrome P450 3A4 (P4503A4_EXP_2)
   H+ + NADPH + Nifedipine + Oxygen → H2O + Hydroxy Nifedipine + NADP+  (cytoplasm)
   Genes: Cyp3a13
   MetaNetX MNXR102284

28. Cytochrome P450 3A4 (P4503A4_EXP_3)
   H+ + NADPH + Nifedipine + Oxygen → H2O + Hydroxy Nifedipine + NADP+  (cytoplasm)
   Genes: Cyp3a16
   MetaNetX MNXR102284

29. Cytochrome P450 3A4 (P4503A4_EXP_4)
   H+ + NADPH + Nifedipine + Oxygen → H2O + Hydroxy Nifedipine + NADP+  (cytoplasm)
   Genes: Cyp3a44
   MetaNetX MNXR102284

30. Cytochrome P450 3A4 (P4503A4_EXP_5)
   H+ + NADPH + Nifedipine + Oxygen → H2O + Hydroxy Nifedipine + NADP+  (cytoplasm)
   Genes: Cyp3a11
   MetaNetX MNXR102284

31. Cytochrome P450 3A4 (P4503A4_EXP_6)
   H+ + NADPH + Nifedipine + Oxygen → H2O + Hydroxy Nifedipine + NADP+  (cytoplasm)
   Genes: Cyp3a59
   MetaNetX MNXR102284

32. Cytochrome P450 3A4 (P4503A4_EXP_7)
   H+ + NADPH + Nifedipine + Oxygen → H2O + Hydroxy Nifedipine + NADP+  (cytoplasm)
   Genes: Cyp3a57
   MetaNetX MNXR102284

33. Cytochrome P450 3A4 (P4503A4_EXP_8)
   H+ + NADPH + Nifedipine + Oxygen → H2O + Hydroxy Nifedipine + NADP+  (cytoplasm)
   Genes: Cyp3a41b
   MetaNetX MNXR102284

34. Cytochrome P450 3A5 (P4503A5_EXP_1)
   Aflatoxin B1 + H+ + NADPH + Oxygen → Aflatoxin B1 Exo-8,9-Epoxide + H2O + NADP+  (cytoplasm)
   Genes: Cyp3a41b
   MetaNetX MNXR102286

35. Cytochrome P450 3A5 (P4503A5_EXP_2)
   Aflatoxin B1 + H+ + NADPH + Oxygen → Aflatoxin B1 Exo-8,9-Epoxide + H2O + NADP+  (cytoplasm)
   Genes: Cyp3a11
   MetaNetX MNXR102286

36. Cytochrome P450 3A5 (P4503A5_EXP_3)
   Aflatoxin B1 + H+ + NADPH + Oxygen → Aflatoxin B1 Exo-8,9-Epoxide + H2O + NADP+  (cytoplasm)
   Genes: Cyp3a41a
   MetaNetX MNXR102286

37. Cytochrome P450 3A5 (P4503A5_EXP_4)
   Aflatoxin B1 + H+ + NADPH + Oxygen → Aflatoxin B1 Exo-8,9-Epoxide + H2O + NADP+  (cytoplasm)
   Genes: Cyp3a44
   MetaNetX MNXR102286

38. Cytochrome P450 3A5 (P4503A5_EXP_5)
   Aflatoxin B1 + H+ + NADPH + Oxygen → Aflatoxin B1 Exo-8,9-Epoxide + H2O + NADP+  (cytoplasm)
   Genes: Cyp3a16
   MetaNetX MNXR102286

39. Cytochrome p450 4F12/4F2 (P4504F123r)
   Ebastine + H+ + NADPH + Oxygen → Hydroxylated Ebastine + H2O + NADP+  (endoplasmic_reticulum)
   Genes: Cyp4f14
   MetaNetX MNXR102292

Genes: Sult1a1, Cyp4a31, Cyp4a32, Cyp4a10, Cyp4a30b, Cyp2a4, Cyp2a5, Cyp2c55, Cyp2c29, Cyp2c38, Cyp2c39, Cyp2c66, Cyp2c65, Cyp2d22, Cyp2e1, Cyp2f2, Cyp3a25, Cyp3a13, Cyp3a16, Cyp3a44, Cyp3a11, Cyp3a59, Cyp3a57, Cyp3a41b, Cyp3a41a, Cyp4f14